# Cardiolipin Biosynthesis CL(14:1(9Z)/14:1(9Z)/20:0/20:1(11Z)) (SMP0009825, PW010683)

Organism: Saccharomyces cerevisiae
Category: Metabolite Pathway / Metabolic

## Reactions and transport
1. Hydrogen Ion + Glycerone phosphate + NADPH => NADP + Glycerol 3-phosphate
2. (2E)-Hexadecenoyl-CoA + Glycerol 3-phosphate => Coenzyme A + 1-palmitoylglycerol 3-phosphate; catalysed by Glycerol-3-phosphate O-acyltransferase (GPT2, SCT1)
3. Palmityl-CoA + 1-palmitoylglycerol 3-phosphate => Coenzyme A + PA(14:1(9Z)/14:1(9Z)); catalysed by oleoyl-CoA: lysophosphatidate acyltransferase (LOA1, ALE1, TGL4, SLC1, TGL5)
4. Transport: PA(14:1(9Z)/14:1(9Z)) [Mitochondrial Outer Membrane] => PA(14:1(9Z)/14:1(9Z)) [Inner Membrane]; transporter: Ups1/Mdm35p heterodimer (UPS1, MDM35)
5. Transport: PA(14:1(9Z)/14:1(9Z)) [Endoplasmic Reticulum] => PA(14:1(9Z)/14:1(9Z)) [Mitochondrial Outer Membrane]; transporter: ERMES COMPLEX (MMM1, MDM12, MDM10, MDM34)
6. Cytidine triphosphate + Hydrogen Ion + PA(14:1(9Z)/14:1(9Z)) => CDP-DG(14:1(9Z)/14:1(9Z)) + Pyrophosphate; catalysed by Phosphatidate cytidylyltransferase (CDS1, TAM41); EC 2.7.7.41
7. CDP-DG(14:1(9Z)/14:1(9Z)) + Glycerol 3-phosphate => Cytidine monophosphate + PGP(16:0/16:0) + Hydrogen Ion; catalysed by CDP-diacylglycerol--glycerol-3-phosphate 3-phosphatidyltransferase (PGS1); EC 2.7.8.5
8. Water + PGP(16:0/16:0) => PG(16:0/16:0) + Phosphate; catalysed by Phosphatidylglycerophosphatase GEP4, mitochondrial (GEP4); EC 3.1.3.27
9. CDP-DG(20:0/20:1(11Z)) + PG(16:0/16:0) => Cytidine monophosphate + CL(14:1(9Z)/14:1(9Z)/20:0/20:1(11Z)) + Hydrogen Ion; catalysed by Cardiolipin synthase (CMP-forming) (CRD1); EC 2.7.8.41
10. CL(14:1(9Z)/14:1(9Z)/20:0/20:1(11Z)) => CL(14:1(9Z)/14:1(9Z)/20:0/20:1(11Z)) (the change is not specified)
11. CL(14:1(9Z)/14:1(9Z)/20:0/20:1(11Z)) => 1-MLCL(0:0/16:0/16:0/16:0); catalysed by lipase Cldp1 (CENPK1137D_3078)
12. 1-MLCL(0:0/16:0/16:0/16:0) => 2-MLCL(16:0/16:0/16:0/0:0)
13. 2-MLCL(16:0/16:0/16:0/0:0) => 2-MLCL(16:0/16:0/16:0/0:0) (the change is not specified)
14. 2-MLCL(16:0/16:0/16:0/0:0) => CL(14:1(9Z)/14:1(9Z)/20:0/20:1(11Z)); catalysed by transacylase Taz1p (CENPK1137D_1833)

## Proteins
Glycerol-3-phosphate O-acyltransferase 2 (GPT2, P36148); Glycerol-3-phosphate O-acyltransferase 1 (SCT1, P32784); acyl-CoA:lyso-phospholipid acyltransferase (ALE1, Q08548); Probable 1-acyl-sn-glycerol-3-phosphate acyltransferase (SLC1, P33333); Lipase 4 (TGL4, P36165); Lysophosphatidic acid:oleoyl-CoA acyltransferase 1 (LOA1, Q06508); Lipase 5 (TGL5, Q12043); CDP-diacylglycerol--glycerol-3-phosphate 3-phosphatidyltransferase (PGS1, P25578); Phosphatidate cytidylyltransferase, mitochondrial (TAM41, P53230); Phosphatidylglycerophosphatase GEP4, mitochondrial (GEP4, P38812); Protein UPS1, mitochondrial (UPS1, Q05776); Mitochondrial distribution and morphology protein 34 (MDM34, P53083); Phosphatidate cytidylyltransferase (CDS1, P38221); Mitochondrial distribution and morphology protein 35 (MDM35, O60200); Maintenance of mitochondrial morphology protein 1 (MMM1, P41800); Mitochondrial distribution and morphology protein 10 (MDM10, P18409); Mitochondrial distribution and morphology protein 12 (MDM12, Q92328); Cardiolipin synthase (CMP-forming) (CRD1, Q07560); lipase Cldp1 (CENPK1137D_3078, N1P9W4); transacylase Taz1p (CENPK1137D_1833, N1NWI7)

## Metabolites
(2E)-Hexadecenoyl-CoA; 1-MLCL(0:0/16:0/16:0/16:0); 1-palmitoylglycerol 3-phosphate; 2-MLCL(16:0/16:0/16:0/0:0); CDP-DG(14:1(9Z)/14:1(9Z)); CDP-DG(20:0/20:1(11Z)); CL(14:1(9Z)/14:1(9Z)/20:0/20:1(11Z)); Coenzyme A; Cytidine monophosphate; Cytidine triphosphate; Glycerol 3-phosphate; Glycerone phosphate; Hydrogen Ion; NADP; NADPH; PA(14:1(9Z)/14:1(9Z)); PG(16:0/16:0); PGP(16:0/16:0); Palmityl-CoA; Phosphate; Pyrophosphate; Water

## Summary
The biosynthesis of cardiolipin (CL) begins in the endoplasmic reticulum. Glycerone phosphate interacts with an NADPH resulting in the release of NADP and glycerol 3-phosphate. Glycerol 3-phosphate reacts with glycerol-3-phosphate O-acyltransferase resulting in the release of 1-acyl-sn-glycerol 3-phosphate (lysophosphatidic acid or LysoPA). The resulting compound reacts with an acyl-CoA via lysophosphatidate acyltransferase, resulting in the release of a phosphatidic acid (PA or 1,2-diacyl-sn-glycerol 3-phosphate). Phosphatidic acid is transported to the mitochondrial outer membrane. Once in, it gets transported into the mitochondrial inner membrane. The phosphatidic acid reacts with cytidine triphosphate through a phosphatidate cytidyltransferase resulting in the release of a CDP-diacylglycerol (CDP-DG). The resulting compound reacts with a glycerol 3-phosphate through a CDP-diacylglycerol-glycerol-3-phosphate 3-phosphatidyltransferase resulting in the release of cytidine monophosphate and phosphatidylglycerophosphate (PGP). PGP reacts with phosphatidylglycerophosphatase GEP4 resulting in the release of phosphatidylglycerol (PG). PG reacts with a CDP-DG through a cardiolipin synthase resulting in the release of CL and cytidine monophosphate. Cardiolipin remodelling begins with the removal of an acyl chain to form 1-monolysocardiolipin (1-MLCL) via the lipase Cld1p. This is followed by the enzyme Taz1p transferring an acyl chain from a phospholipid (e.g. phosphatidylcholine) to reform cardiolipin.

## References
PMID 8196651, PMID 7961476, PMID 15210723, PMID 7476212, PMID 8789261, PMID 9169874, PMID 11544256, PMID 8196765, PMID 24374639, PMID 7608137, PMID 1332308, PMID 8972579, PMID 8203164